Brassinosteroid biosynthesis - Oryza sativa japonica (Japanese rice) (RAPDB)
KEGG pathway dosa00905
Organism: Oryza sativa japonica (Japanese rice) (RAPDB) (Eukaryotes > Plants > Monocots > Grass family)
Projected from a reference pathway through KEGG orthologs, so not all of it need apply to this organism.
Class: Metabolism > Metabolism of terpenoids and polyketides

Brassinosteroids are a group of plant steroid hormones that regulate growth and development. More than fifty naturally occurring brassinosteroids have been identified in a wide range of plant species. The most abundant and widely occurring brassinosteroids are C28 steroids, and among them brassinolide (BL) is the most biologically active. Plants have multiple pathways for biosynthesis of BL, which are derived from the steroid biosynthetic pathway. Two pathways from campestanol to castasterone (CS), C6 oxidation and the late-C6 oxidation pathways, operate in many plants. Another branching pathway, the early-C22 oxidation pathway, was demonstrated using a brassinosteroid-deficient mutant of Arabidopsis thaliana. Recently, a new shortcut pathway from campesterol to 6-deoxotyphasterol was demonstrated by a functional analysis of cytochrome P450 monooxygenases responsible for brassinosteroid biosynthesis. Thus, at least four pathways are involved in the biosynthesis of CS, and CS is further metabolized to BL by lactonization of the B ring.

Castasterone biosynthesis, plants, campesterol => castasterone (module M00371, partly present)
Step 1: Campesterol => 22alpha-Hydroxy-campesterol. Campesterol + Oxygen + [Reduced NADPH---hemoprotein reductase] <=> 22alpha-Hydroxy-campesterol + [Oxidized NADPH---hemoprotein reductase] + H2O (R07445, EC 1.14.14.178). Catalysed by steroid 22S-hydroxylase: Os03g0227700; steroid 22S-hydroxylase: Os04g0469800.
Step 2: 22alpha-Hydroxy-campesterol => (22S)-22-Hydroxycampest-4-en-3-one. 22alpha-Hydroxy-campesterol + [Reduced NADPH---hemoprotein reductase] + Oxygen <=> (22S)-22-Hydroxycampest-4-en-3-one + [Oxidized NADPH---hemoprotein reductase] + 2 H2O (R07446, EC 1.14.19.79). Catalysed by 3beta,22alpha-dihydroxysteroid 3-dehydrogenase: Os11g0143200, Os12g0139300.
Step 3: (22S)-22-Hydroxycampest-4-en-3-one => 22alpha-Hydroxy-5alpha-campestan-3-one. (22S)-22-Hydroxycampest-4-en-3-one + NADPH + H+ <=> 22alpha-Hydroxy-5alpha-campestan-3-one + NADP+ (R07447, EC 1.3.1.22). Catalysed by steroid 5-alpha-reductase: Os01g0851600, Os11g0184100.
Step 4: 22alpha-Hydroxy-5alpha-campestan-3-one => 3-Dehydro-6-deoxoteasterone. Reaction R07791. No gene is listed for this step.
Step 5: 3-Dehydro-6-deoxoteasterone <=> 6-Deoxotyphasterol. Reaction R07473. No gene is listed for this step.
Step 6: 6-Deoxotyphasterol => 6-Deoxocastasterone. 6-Deoxotyphasterol + NADPH + H+ + Oxygen <=> 6-Deoxocastasterone + NADP+ + H2O (R07474, EC 1.14.-.-). Catalysed by typhasterol/6-deoxotyphasterol 2alpha-hydroxylase: Os08g0456200, Os09g0441100, Os09g0441400.
Step 7: 6-Deoxocastasterone => 6alpha-Hydroxycastasterone. 6-Deoxocastasterone + Oxygen + [Reduced NADPH---hemoprotein reductase] <=> 6alpha-Hydroxycastasterone + H2O + [Oxidized NADPH---hemoprotein reductase] (R07450, EC 1.14.14.179). Catalysed by brassinosteroid 6-oxygenase: Os03g0602300.
Step 8: 6alpha-Hydroxycastasterone => Castasterone. 6alpha-Hydroxycastasterone + Oxygen + [Reduced NADPH---hemoprotein reductase] <=> Castasterone + 2 H2O + [Oxidized NADPH---hemoprotein reductase] (R07451, EC 1.14.14.179). Catalysed by brassinosteroid 6-oxygenase: Os03g0602300.

Further reactions
- Campest-4-en-3-one => 5alpha-Campestan-3-one. Campest-4-en-3-one + NADPH + H+ <=> 5alpha-Campestan-3-one + NADP+ (R07429, EC 1.3.1.22). Catalysed by steroid 5-alpha-reductase: Os01g0851600, Os11g0184100.
- 5alpha-Campestan-3-one => 22alpha-Hydroxy-5alpha-campestan-3-one. 5alpha-Campestan-3-one + Oxygen + [Reduced NADPH---hemoprotein reductase] <=> 22alpha-Hydroxy-5alpha-campestan-3-one + [Oxidized NADPH---hemoprotein reductase] + H2O (R07453, EC 1.14.14.178). Catalysed by steroid 22S-hydroxylase: Os03g0227700; steroid 22S-hydroxylase: Os04g0469800.
- 6-Deoxoteasterone <=> 3-Dehydro-6-deoxoteasterone (R07449, EC 1.14.-.-). Catalysed by steroid 3-oxidase: Os01g0197100.
- 3-Dehydro-6-deoxoteasterone => 3-Dehydroteasterone. 3-Dehydro-6-deoxoteasterone + 2 Oxygen + 2 [Reduced NADPH---hemoprotein reductase] <=> 3-Dehydroteasterone + 3 H2O + 2 [Oxidized NADPH---hemoprotein reductase] (R07457, EC 1.14.14.179). Catalysed by brassinosteroid 6-oxygenase: Os03g0602300.
- Typhasterol => Castasterone. Typhasterol + NADPH + H+ + Oxygen <=> Castasterone + NADP+ + H2O (R07470, EC 1.14.-.-). Catalysed by typhasterol/6-deoxotyphasterol 2alpha-hydroxylase: Os08g0456200, Os09g0441100, Os09g0441400.
- Brassinolide <=> 26-Hydroxybrassinolide (R09762, EC 1.14.-.-). Catalysed by PHYB activation tagged suppressor 1: Os02g0204700, Os06g0600400, Os07g0647200.
- Castasterone <=> 26-Hydroxycastasterone (R09761, EC 1.14.-.-). Catalysed by PHYB activation tagged suppressor 1: Os02g0204700, Os06g0600400, Os07g0647200.
- 6-Deoxoteasterone => Teasterone. 6-Deoxoteasterone + 2 Oxygen + 2 [Reduced NADPH---hemoprotein reductase] <=> Teasterone + 3 H2O + 2 [Oxidized NADPH---hemoprotein reductase] (R07455, EC 1.14.14.179). Catalysed by brassinosteroid 6-oxygenase: Os03g0602300.
- Teasterone <=> 3-Dehydroteasterone (R07444, EC 1.14.-.-). Catalysed by steroid 3-oxidase: Os01g0197100.
- 6-Deoxoteasterone <=> 3-Dehydro-6-deoxoteasterone. 6-Deoxoteasterone + [Reduced NADPH---hemoprotein reductase] + Oxygen <=> 3-Dehydro-6-deoxoteasterone + [Oxidized NADPH---hemoprotein reductase] + 2 H2O (R12965, EC 1.14.19.79). Catalysed by 3beta,22alpha-dihydroxysteroid 3-dehydrogenase: Os11g0143200, Os12g0139300.
- 6-Deoxotyphasterol => Typhasterol. 6-Deoxotyphasterol + 2 Oxygen + 2 [Reduced NADPH---hemoprotein reductase] <=> Typhasterol + 3 H2O + 2 [Oxidized NADPH---hemoprotein reductase] (R07458, EC 1.14.14.179). Catalysed by brassinosteroid 6-oxygenase: Os03g0602300.
- Campestanol => 6-Deoxocathasterone. Campestanol + Oxygen + [Reduced NADPH---hemoprotein reductase] <=> 6-Deoxocathasterone + [Oxidized NADPH---hemoprotein reductase] + H2O (R07454, EC 1.14.14.178). Catalysed by steroid 22S-hydroxylase: Os03g0227700; steroid 22S-hydroxylase: Os04g0469800.
- 6-Oxocampestanol => Cathasterone. 6-Oxocampestanol + Oxygen + NADPH <=> Cathasterone + NADP+ + H2O (R07430, EC 1.14.13.-). Catalysed by steroid 22S-hydroxylase: Os03g0227700.
- Campest-4-en-3-one => (22S)-22-Hydroxycampest-4-en-3-one. Campest-4-en-3-one + Oxygen + [Reduced NADPH---hemoprotein reductase] <=> (22S)-22-Hydroxycampest-4-en-3-one + [Oxidized NADPH---hemoprotein reductase] + H2O (R07452, EC 1.14.14.178). Catalysed by steroid 22S-hydroxylase: Os03g0227700; steroid 22S-hydroxylase: Os04g0469800.
